A KEGG organism pathway
Organism: Helicobacter pylori UM298 (Prokaryotes > Bacteria > Campylobacterota > Helicobacter)
Derived from the reference map by orthology, which does not show that the pathway is active here.

## Reaction sequence 1 (genes listed for only part of it)
1) CO2 + D-Ribulose 1,5-bisphosphate => 3-Phospho-D-glycerate. Reaction R00024. No gene is listed for this step.
2) 3-Phospho-D-glycerate => 3-Phospho-D-glyceroyl phosphate. ATP + 3-Phospho-D-glycerate <=> ADP + 3-Phospho-D-glyceroyl phosphate (R01512, EC 2.7.2.3). Catalysed by phosphoglycerate kinase: pgk (K748_03950).
3) 3-Phospho-D-glyceroyl phosphate => D-Glyceraldehyde 3-phosphate. D-Glyceraldehyde 3-phosphate + Orthophosphate + NAD+ <=> 3-Phospho-D-glyceroyl phosphate + NADH + H+ (R01061, EC 1.2.1.12). Catalysed by glyceraldehyde 3-phosphate dehydrogenase (phosphorylating): K748_03955, K748_07565.
4) D-Glyceraldehyde 3-phosphate <=> Glycerone phosphate (R01015, EC 5.3.1.1). Catalysed by triosephosphate isomerase (TIM): K748_03135.
5) D-Glyceraldehyde 3-phosphate + Glycerone phosphate => D-Fructose 1,6-bisphosphate. D-Fructose 1,6-bisphosphate <=> Glycerone phosphate + D-Glyceraldehyde 3-phosphate (R01068, EC 4.1.2.13). Catalysed by fructose-bisphosphate aldolase, class II: kbaY (K748_03225).
6) D-Fructose 1,6-bisphosphate => D-Fructose 6-phosphate. D-Fructose 1,6-bisphosphate + H2O <=> D-Fructose 6-phosphate + Orthophosphate (R00762, EC 3.1.3.11). Catalysed by fructose-1,6-bisphosphatase I: K748_04560.
7) D-Fructose 6-phosphate + D-Glyceraldehyde 3-phosphate <=> D-Erythrose 4-phosphate + D-Xylulose 5-phosphate (R01067, EC 2.2.1.1). Catalysed by transketolase: K748_02275.
8) D-Erythrose 4-phosphate + Glycerone phosphate => Sedoheptulose 1,7-bisphosphate. Sedoheptulose 1,7-bisphosphate <=> Glycerone phosphate + D-Erythrose 4-phosphate (R01829, EC 4.1.2.13). Catalysed by fructose-bisphosphate aldolase, class II: kbaY.
9) From the product of step 7: D-Erythrose 4-phosphate + D-Fructose 6-phosphate => Sedoheptulose 7-phosphate + D-Glyceraldehyde 3-phosphate. Sedoheptulose 7-phosphate + D-Glyceraldehyde 3-phosphate <=> D-Erythrose 4-phosphate + D-Fructose 6-phosphate (R08575, EC 2.2.1.2). Catalysed by transaldolase: K748_04855.
10) From the product of step 8: Sedoheptulose 1,7-bisphosphate => Sedoheptulose 7-phosphate. Reaction R01845. No gene is listed for this step.
11) Sedoheptulose 7-phosphate + D-Glyceraldehyde 3-phosphate <=> D-Ribose 5-phosphate + D-Xylulose 5-phosphate (R01641, EC 2.2.1.1). Catalysed by transketolase: K748_02275.
12) D-Ribose 5-phosphate <=> D-Ribulose 5-phosphate (R01056, EC 5.3.1.6). Catalysed by ribose 5-phosphate isomerase B: K748_00075.
13) From the product of step 11: D-Xylulose 5-phosphate => D-Ribulose 5-phosphate. D-Ribulose 5-phosphate <=> D-Xylulose 5-phosphate (R01529, EC 5.1.3.1). Catalysed by ribulose-phosphate 3-epimerase: K748_04565.
14) D-Ribulose 5-phosphate => D-Ribulose 1,5-bisphosphate. Reaction R01523. No gene is listed for this step.

Name of this pathway: Carbon fixation in photosynthetic organisms - Helicobacter pylori UM298
KEGG pathway hem00710
Class: Metabolism > Energy metabolism
